Cardiolipin Biosynthesis CL(a-13:0/i-24:0/a-13:0/i-18:0) (SMP0048830, PW049738)

Organism: Homo sapiens
Category: Disease

Summary
Cardiolipin (CL) is an important component of the inner mitochondrial membrane where it constitutes about 20% of the total lipid composition. It is essential for the optimal function of numerous enzymes that are involved in mitochondrial energy metabolism. (Wikipedia) Cardiolipin biosynthesis occurs mainly in the mitochondria, but there also exists an alternative synthesis route for CDP-diacylglycerol that takes place in the endoplasmic reticulum. This second route may supplement this pathway. All membrane-localized enzymes are coloured dark green in the image. First, dihydroxyacetone phosphate (or glycerone phosphate) from glycolysis is used by the cytosolic enzyme glycerol-3-phosphate dehydrogenase [NAD(+)] to synthesize sn-glycerol 3-phosphate. Second, the mitochondrial outer membrane enzyme glycerol-3-phosphate acyltransferase esterifies an acyl-group to the sn-1 position of sn-glycerol 3-phosphate to form 1-acyl-sn-glycerol 3-phosphate (lysophosphatidic acid or LPA). Third, the enzyme 1-acyl-sn-glycerol-3-phosphate acyltransferase converts LPA into phosphatidic acid (PA or 1,2-diacyl-sn-glycerol 3-phosphate) by esterifying an acyl-group to the sn-2 position of the glycerol backbone. PA is then transferred to the inner mitochondrial membrane to continue cardiolipin synthesis. Fourth, magnesium-dependent phosphatidate cytidylyltransferase catalyzes the conversion of PA into CDP-diacylglycerol. Fifth, CDP-diacylglycerol--glycerol-3-phosphate 3-phosphatidyltransferase synthesizes phosphatidylglycerophosphate (PGP). Sixth, phosphatidylglycerophosphatase and protein-tyrosine phosphatase dephosphorylates PGP to form phosphatidylglycerol (PG). Last, cardiolipin synthase catalyzes the synthesis of cardiolipin by transferring a phosphatidyl group from a second CDP-diacylglycerol to PG. It requires a divalent metal cation cofactor. Newly synthesized cardiolipins undergo remodeling, a process carried out by the enzyme tafazzin. A mutated tafazzin gene disrupts this post-synthetic remodeling and causes Barth syndrome (BTHS), an X-linked human disease (PMID: 16973164). BTHS patients seem to lack acyl specificity and consequently, many potential cardiolipin species can exist (PMID: 16226238).

Proteins
Phosphatidate cytidylyltransferase 2 (CDS2, O95674); Cardiolipin synthase (CRLS1, Q9UJA2); CDP-diacylglycerol--glycerol-3-phosphate 3-phosphatidyltransferase, mitochondrial (PGS1, Q32NB8); Glycerol-3-phosphate acyltransferase 1, mitochondrial (GPAM, Q9HCL2); Glycerol-3-phosphate dehydrogenase [NAD(+)], cytoplasmic (GPD1, P21695); Phosphatidylglycerophosphatase and protein-tyrosine phosphatase 1 (PTPMT1, Q8WUK0); 1-acyl-sn-glycerol-3-phosphate acyltransferase epsilon (AGPAT5, Q9NUQ2)

Metabolites
Anteisotridecanoyl-CoA; CDP-DG(a-13:0/i-18:0); CDP-DG(a-13:0/i-24:0); CL(a-13:0/i-24:0/a-13:0/i-18:0); Coenzyme A; Cytidine monophosphate; Cytidine triphosphate; Dihydroxyacetone phosphate; Glycerol 3-phosphate; Hydrogen Ion; Isotetracosanoyl-CoA; LPA(a-13:0/0:0); NAD; NADH; PA(a-13:0/i-24:0); PG(a-13:0/i-24:0); PGP(a-13:0/i-24:0); Phosphate; Pyrophosphate; Water

Steps
1. NADH + Dihydroxyacetone phosphate + Hydrogen Ion => NAD + Glycerol 3-phosphate; catalysed by Glycerol-3-phosphate dehydrogenase [NAD(+)], cytoplasmic (GPD1)
2. Anteisotridecanoyl-CoA + Glycerol 3-phosphate => Coenzyme A + LPA(a-13:0/0:0); catalysed by Glycerol-3-phosphate acyltransferase 1, mitochondrial (GPAM)
3. Isotetracosanoyl-CoA + LPA(a-13:0/0:0) => Coenzyme A + PA(a-13:0/i-24:0); catalysed by 1-acyl-sn-glycerol-3-phosphate acyltransferase epsilon (AGPAT5)
4. PA(a-13:0/i-24:0) + Cytidine triphosphate => CDP-DG(a-13:0/i-24:0) + Pyrophosphate; catalysed by Phosphatidate cytidylyltransferase 2 (CDS2); EC 2.7.7.41
5. CDP-DG(a-13:0/i-24:0) + Glycerol 3-phosphate => Cytidine monophosphate + PGP(a-13:0/i-24:0); catalysed by CDP-diacylglycerol--glycerol-3-phosphate 3-phosphatidyltransferase, mitochondrial (PGS1); EC 2.7.8.5
6. Water + PGP(a-13:0/i-24:0) => PG(a-13:0/i-24:0) + Phosphate; catalysed by Phosphatidylglycerophosphatase and protein-tyrosine phosphatase 1 (PTPMT1)
7. CDP-DG(a-13:0/i-18:0) + PG(a-13:0/i-24:0) => Cytidine monophosphate + CL(a-13:0/i-24:0/a-13:0/i-18:0); catalysed by Cardiolipin synthase (CRLS1)

Linked pathways
Glycolysis via Dihydroxyacetone phosphate

References
PMID 16678169, PMID 21173190, PMID 22409430, PMID 18238778, PMID 16460752, PMID 24549054, PMID 7772607, PMID 14702039, PMID 17974005